Pathway: Microbial metabolism in diverse environments - Frischella perrara
KEGG pathway fpp01120
Organism: Frischella perrara (Prokaryotes > Bacteria > other Gammaproteobacteria > Frischella)
Projected from a reference pathway through KEGG orthologs, so not all of it need apply to this organism.
Class: Pathway map

## Pentose phosphate pathway (Pentose phosphate cycle) (module M00004, complete in this genome)
1) beta-D-Glucose 6-phosphate <=> D-Glucono-1,5-lactone 6-phosphate. beta-D-Glucose 6-phosphate + NADP+ <=> D-Glucono-1,5-lactone 6-phosphate + NADPH + H+ (R02736, EC 1.1.1.363, 1.1.1.49). Catalysed by glucose-6-phosphate 1-dehydrogenase: FPB0191_01676. Alternatively: beta-D-Glucose 6-phosphate + NAD+ <=> D-Glucono-1,5-lactone 6-phosphate + NADH + H+ (R10907, EC 1.1.1.363). Catalysed by glucose-6-phosphate 1-dehydrogenase: FPB0191_01676.
2) D-Glucono-1,5-lactone 6-phosphate <=> 6-Phospho-D-gluconate. D-Glucono-1,5-lactone 6-phosphate + H2O <=> 6-Phospho-D-gluconate (R02035, EC 3.1.1.31). Catalysed by 6-phosphogluconolactonase: FPB0191_01677.
3) 6-Phospho-D-gluconate <=> D-Ribulose 5-phosphate. 6-Phospho-D-gluconate + NADP+ <=> D-Ribulose 5-phosphate + CO2 + NADPH + H+ (R01528, EC 1.1.1.44). Catalysed by 6-phosphogluconate dehydrogenase: FPB0191_00831. Alternatively: 6-Phospho-D-gluconate + NAD+ <=> D-Ribulose 5-phosphate + CO2 + NADH + H+ (R10221, EC 1.1.1.343). Catalysed by 6-phosphogluconate dehydrogenase: FPB0191_00831.
4) D-Ribulose 5-phosphate <=> D-Xylulose 5-phosphate (R01529, EC 5.1.3.1). Catalysed by ribulose-phosphate 3-epimerase: FPB0191_02040.
5) From the product of step 3: D-Ribulose 5-phosphate <=> D-Ribose 5-phosphate. D-Ribose 5-phosphate <=> D-Ribulose 5-phosphate (R01056, EC 5.3.1.6). Catalysed by ribose 5-phosphate isomerase A: FPB0191_00016.
6) D-Ribose 5-phosphate + D-Xylulose 5-phosphate <=> Sedoheptulose 7-phosphate + D-Glyceraldehyde 3-phosphate. Sedoheptulose 7-phosphate + D-Glyceraldehyde 3-phosphate <=> D-Ribose 5-phosphate + D-Xylulose 5-phosphate (R01641, EC 2.2.1.1). Catalysed by transketolase: FPB0191_00497.
7) Sedoheptulose 7-phosphate + D-Glyceraldehyde 3-phosphate <=> D-Erythrose 4-phosphate + D-Fructose 6-phosphate (R08575, EC 2.2.1.2). Catalysed by transaldolase: FPB0191_00498.
8) D-Erythrose 4-phosphate + D-Xylulose 5-phosphate <=> D-Fructose 6-phosphate + D-Glyceraldehyde 3-phosphate. D-Fructose 6-phosphate + D-Glyceraldehyde 3-phosphate <=> D-Erythrose 4-phosphate + D-Xylulose 5-phosphate (R01067, EC 2.2.1.1). Catalysed by transketolase: FPB0191_00497.
9) D-Fructose 6-phosphate <=> alpha-D-Glucose 6-phosphate. alpha-D-Glucose 6-phosphate <=> D-Fructose 6-phosphate (R13199, EC 5.3.1.9). Catalysed by glucose-6-phosphate isomerase: FPB0191_00087.
10) alpha-D-Glucose 6-phosphate <=> beta-D-Glucose 6-phosphate (R02739, EC 5.1.3.15, 5.3.1.9). Catalysed by glucose-6-phosphate 1-epimerase: FPB0191_01669; glucose-6-phosphate isomerase: FPB0191_00087.

## Ascorbate degradation, ascorbate => D-xylulose-5P (module M00550, complete in this genome)
1) Ascorbate <=> L-Ascorbate 6-phosphate. Protein N(pi)-phospho-L-histidine + Ascorbate <=> Protein histidine + L-Ascorbate 6-phosphate (R07671, EC 2.7.1.194). Catalysed by ascorbate PTS system EIIA or EIIAB component: FPB0191_00143, FPB0191_01211; ascorbate PTS system EIIB component: FPB0191_00144, FPB0191_01212; ascorbate PTS system EIIC component: FPB0191_00145.
2) L-Ascorbate 6-phosphate <=> 3-Dehydro-L-gulonate 6-phosphate. L-Ascorbate 6-phosphate + H2O <=> 3-Dehydro-L-gulonate 6-phosphate (R07677, EC 3.1.1.-). Catalysed by L-ascorbate 6-phosphate lactonase: FPB0191_01214.
3) 3-Dehydro-L-gulonate 6-phosphate <=> L-Xylulose 5-phosphate. 3-Dehydro-L-gulonate 6-phosphate + H+ <=> L-Xylulose 5-phosphate + CO2 (R07125, EC 4.1.1.85). Catalysed by 3-dehydro-L-gulonate-6-phosphate decarboxylase: FPB0191_01209.
4) L-Xylulose 5-phosphate <=> L-Ribulose 5-phosphate. L-Ribulose 5-phosphate <=> L-Xylulose 5-phosphate (R03244, EC 5.1.3.22). Catalysed by L-ribulose-5-phosphate 3-epimerase: FPB0191_01208.
5) L-Ribulose 5-phosphate <=> D-Xylulose 5-phosphate (R05850, EC 5.1.3.4). Catalysed by L-ribulose-5-phosphate 4-epimerase: FPB0191_00989, FPB0191_01210.

## Phosphate acetyltransferase-acetate kinase pathway, acetyl-CoA => acetate (module M00579, complete in this genome)
1) Acetyl-CoA <=> Acetyl phosphate. Acetyl-CoA + Orthophosphate <=> CoA + Acetyl phosphate (R00230, EC 2.3.1.8). Catalysed by phosphate acetyltransferase: FPB0191_01250.
2) Acetyl phosphate <=> Acetate. ATP + Acetate <=> ADP + Acetyl phosphate (R00315, EC 2.7.2.1). Catalysed by acetate kinase: FPB0191_01251.

## Reductive pentose phosphate cycle (Calvin cycle) (module M00165, partly present)
1) CO2 + D-Ribulose 1,5-bisphosphate <=> 3-Phospho-D-glycerate. Reaction R00024. No gene is listed for this step.
2) 3-Phospho-D-glycerate <=> 3-Phospho-D-glyceroyl phosphate. ATP + 3-Phospho-D-glycerate <=> ADP + 3-Phospho-D-glyceroyl phosphate (R01512, EC 2.7.2.3). Catalysed by phosphoglycerate kinase: FPB0191_02250.
3) 3-Phospho-D-glyceroyl phosphate <=> D-Glyceraldehyde 3-phosphate. D-Glyceraldehyde 3-phosphate + Orthophosphate + NAD+ <=> 3-Phospho-D-glyceroyl phosphate + NADH + H+ (R01061, EC 1.2.1.12). Catalysed by glyceraldehyde 3-phosphate dehydrogenase (phosphorylating): FPB0191_00836.
4) D-Glyceraldehyde 3-phosphate <=> Glycerone phosphate (R01015, EC 5.3.1.1). Catalysed by triosephosphate isomerase (TIM): FPB0191_00751.
5) D-Glyceraldehyde 3-phosphate + Glycerone phosphate <=> D-Fructose 1,6-bisphosphate. D-Fructose 1,6-bisphosphate <=> Glycerone phosphate + D-Glyceraldehyde 3-phosphate (R01068, EC 4.1.2.13). Catalysed by fructose-bisphosphate aldolase, class II: FPB0191_02249.
6) D-Fructose 1,6-bisphosphate <=> D-Fructose 6-phosphate. Reaction R00762. No gene is listed for this step.
7) D-Fructose 6-phosphate + D-Glyceraldehyde 3-phosphate <=> D-Erythrose 4-phosphate + D-Xylulose 5-phosphate. Reaction R01067 (FPB0191_00497), as in step 8 of module M00004.
8) D-Erythrose 4-phosphate + Glycerone phosphate <=> Sedoheptulose 1,7-bisphosphate. Sedoheptulose 1,7-bisphosphate <=> Glycerone phosphate + D-Erythrose 4-phosphate (R01829, EC 4.1.2.13). Catalysed by fructose-bisphosphate aldolase, class II: FPB0191_02249.
9) From the product of step 7: D-Erythrose 4-phosphate + D-Fructose 6-phosphate <=> Sedoheptulose 7-phosphate + D-Glyceraldehyde 3-phosphate. Reaction R08575 (FPB0191_00498), as in step 7 of module M00004.
10) From the product of step 8: Sedoheptulose 1,7-bisphosphate <=> Sedoheptulose 7-phosphate. Reaction R01845. No gene is listed for this step.
11) Sedoheptulose 7-phosphate + D-Glyceraldehyde 3-phosphate <=> D-Ribose 5-phosphate + D-Xylulose 5-phosphate. Reaction R01641 (FPB0191_00497), as in step 6 of module M00004.
12) D-Ribose 5-phosphate <=> D-Ribulose 5-phosphate. Reaction R01056 (FPB0191_00016), as in step 5 of module M00004.
13) From the product of step 11: D-Xylulose 5-phosphate <=> D-Ribulose 5-phosphate. Reaction R01529 (FPB0191_02040), as in step 4 of module M00004.
14) D-Ribulose 5-phosphate <=> D-Ribulose 1,5-bisphosphate. Reaction R01523. No gene is listed for this step.

## Assimilatory sulfate reduction, sulfate => H2S (module M00176, partly present)
1) Sulfate <=> Adenylyl sulfate. ATP + Sulfate <=> Diphosphate + Adenylyl sulfate (R00529, EC 2.7.7.4). Catalysed by sulfate adenylyltransferase: FPB0191_02162.
2) Adenylyl sulfate <=> 3'-Phosphoadenylyl sulfate. Reaction R00509. No gene is listed for this step.
3) 3'-Phosphoadenylyl sulfate <=> Sulfite. Thioredoxin + 3'-Phosphoadenylyl sulfate <=> Thioredoxin disulfide + Sulfite + Adenosine 3',5'-bisphosphate (R02021, EC 1.8.4.8). Catalysed by phosphoadenosine phosphosulfate reductase: FPB0191_02161.
4) Sulfite <=> Hydrogen sulfide. Hydrogen sulfide + 3 NADP+ + 3 H2O <=> Sulfite + 3 NADPH + 3 H+ (R00858, EC 1.8.1.2). Catalysed by sulfite reductase (NADPH) flavoprotein alpha-component: FPB0191_02160; sulfite reductase (NADPH) hemoprotein beta-component: FPB0191_02159.

## Further reactions
* Acetyl-CoA <=> Malonyl-CoA. ATP + Acetyl-CoA + HCO3- <=> ADP + Orthophosphate + Malonyl-CoA (R00742, EC 6.4.1.2). Catalysed by acetyl-CoA carboxylase, biotin carboxylase subunit: FPB0191_02264; acetyl-CoA carboxylase carboxyl transferase subunit alpha: FPB0191_02322; acetyl-CoA carboxylase carboxyl transferase subunit beta: FPB0191_02004; acetyl-CoA carboxylase biotin carboxyl carrier protein: FPB0191_02263.
* Propenoyl-CoA <=> Propanoyl-CoA. Propanoyl-CoA + NADP+ <=> Propenoyl-CoA + NADPH + H+ (R00919, EC 1.3.1.-). Catalysed by acrylyl-CoA reductase (NADPH): FPB0191_00375.
* Succinate <=> Fumarate. Quinone + Succinate <=> Hydroquinone + Fumarate (R02164, EC 1.3.5.1). Catalysed by succinate dehydrogenase subunit C: FPB0191_01571; succinate dehydrogenase subunit D: FPB0191_01570.
* Acetoacetyl-CoA <=> Acetyl-CoA. 2 Acetyl-CoA <=> CoA + Acetoacetyl-CoA (R00238, EC 2.3.1.9). Catalysed by acetyl-CoA C-acetyltransferase: FPB0191_00607, FPB0191_00683.
* 2-Hydroxymuconate <=> gamma-Oxalocrotonate (R03966, EC 5.3.2.6). Catalysed by 4-oxalocrotonate tautomerase: FPB0191_00609, FPB0191_00843.
* Acetaldehyde <=> Acetyl-CoA. Acetaldehyde + CoA + NAD+ <=> Acetyl-CoA + NADH + H+ (R00228, EC 1.2.1.10). Catalysed by acetaldehyde dehydrogenase / alcohol dehydrogenase: FPB0191_02048.
* 2-Hydroxy-5-methyl-cis,cis-muconate <=> 2-Oxo-5-methyl-cis-muconate (R05389, EC 5.3.2.6). Catalysed by 4-oxalocrotonate tautomerase: FPB0191_00609, FPB0191_00843.
* Acetyl-CoA <=> Pyruvate. 2 Reduced ferredoxin + Acetyl-CoA + CO2 + 2 H+ <=> 2 Oxidized ferredoxin + Pyruvate + CoA (R01196, EC 1.2.7.1). Catalysed by pyruvate-ferredoxin/flavodoxin oxidoreductase: FPB0191_01375.
* Acetyl-CoA <=> Pyruvate. Pyruvate + CoA + Oxidized flavodoxin <=> Acetyl-CoA + CO2 + Reduced flavodoxin (R10866, EC 1.2.8.1). Catalysed by pyruvate-ferredoxin/flavodoxin oxidoreductase: FPB0191_01375.
* Pyruvate <=> Oxaloacetate. ATP + Pyruvate + HCO3- <=> ADP + Orthophosphate + Oxaloacetate (R00344, EC 6.4.1.1). Catalysed by pyruvate carboxylase: FPB0191_00860.
* Succinate <=> Succinyl-CoA. ATP + Succinate + CoA <=> ADP + Orthophosphate + Succinyl-CoA (R00405, EC 6.2.1.5). Catalysed by succinyl-CoA synthetase alpha subunit: FPB0191_01506; succinyl-CoA synthetase beta subunit: FPB0191_01507.
* 2-Oxoglutarate <=> L-Glutamate. L-Glutamate + NADP+ + H2O <=> 2-Oxoglutarate + Ammonia + NADPH + H+ (R00248, EC 1.4.1.13). Catalysed by glutamate synthase (NADPH) large chain: FPB0191_01955; glutamate synthase (NADPH) small chain: FPB0191_01954.
* 5-Aminopentanoate <=> 5-Oxopentanoate. 5-Aminopentanoate + 2-Oxoglutarate <=> 5-Oxopentanoate + L-Glutamate (R02274, EC 2.6.1.48). Catalysed by 4-aminobutyrate aminotransferase / (S)-3-amino-2-methylpropionate transaminase / 5-aminovalerate transaminase: FPB0191_00527.
* L-Lysine <=> D-Lysine (R00460, EC 5.1.1.10). Catalysed by amino-acid racemase: FPB0191_00796.
* Glycine <=> L-Serine. 5,10-Methylenetetrahydrofolate + Glycine + H2O <=> Tetrahydrofolate + L-Serine (R00945, EC 2.1.2.1). Catalysed by glycine hydroxymethyltransferase: FPB0191_01479.
* Hydroxypyruvate <=> D-Glycerate. D-Glycerate + NAD+ <=> Hydroxypyruvate + NADH + H+ (R01388, EC 1.1.1.29). Catalysed by glycerate dehydrogenase: FPB0191_01059.
* 2-Phospho-D-glycerate <=> Phosphoenolpyruvate. 2-Phospho-D-glycerate <=> Phosphoenolpyruvate + H2O (R00658, EC 4.2.1.11). Catalysed by enolase 1/2/3: FPB0191_00506.
* (3S)-3-Hydroxyadipyl-CoA <=> 3-Oxoadipyl-CoA. (3S)-3-Hydroxyadipyl-CoA + NAD+ <=> 3-Oxoadipyl-CoA + NADH + H+ (R06941, EC 1.1.1.157). Catalysed by 3-hydroxybutyryl-CoA dehydrogenase: FPB0191_00578.
* Formate + Tetrahydrofolate <=> 10-Formyltetrahydrofolate. Tetrahydrofolate + Formate + ATP <=> ADP + Orthophosphate + 10-Formyltetrahydrofolate (R00943, EC 6.3.4.3). Catalysed by formate--tetrahydrofolate ligase: FPB0191_00045.
* 10-Formyltetrahydrofolate <=> 5,10-Methenyltetrahydrofolate. 5,10-Methenyltetrahydrofolate + H2O <=> 10-Formyltetrahydrofolate + H+ (R01655, EC 3.5.4.9). Catalysed by methylenetetrahydrofolate dehydrogenase (NADP+) / methenyltetrahydrofolate cyclohydrolase: FPB0191_00731.
* 5,10-Methenyltetrahydrofolate <=> 5,10-Methylenetetrahydrofolate. 5,10-Methylenetetrahydrofolate + NADP+ <=> 5,10-Methenyltetrahydrofolate + NADPH (R01220, EC 1.5.1.5). Catalysed by methylenetetrahydrofolate dehydrogenase (NADP+) / methenyltetrahydrofolate cyclohydrolase: FPB0191_00731.
* 5,10-Methylenetetrahydrofolate <=> 5-Methyltetrahydrofolate. 5-Methyltetrahydrofolate + NAD+ <=> 5,10-Methylenetetrahydrofolate + NADH + H+ (R07168, EC 1.5.1.54). Catalysed by methylenetetrahydrofolate reductase (NADH): FPB0191_02286.
* L-Aspartate <=> 4-Phospho-L-aspartate. ATP + L-Aspartate <=> ADP + 4-Phospho-L-aspartate (R00480, EC 2.7.2.4). Catalysed by aspartate kinase: FPB0191_00478; bifunctional aspartokinase / homoserine dehydrogenase 1: FPB0191_01961.
* 4-Phospho-L-aspartate <=> L-Aspartate 4-semialdehyde. L-Aspartate 4-semialdehyde + Orthophosphate + NADP+ <=> 4-Phospho-L-aspartate + NADPH + H+ (R02291, EC 1.2.1.11). Catalysed by aspartate-semialdehyde dehydrogenase: FPB0191_00035.
* D-Fructose 6-phosphate <=> D-Fructose 1,6-bisphosphate. ATP + D-Fructose 6-phosphate <=> ADP + D-Fructose 1,6-bisphosphate (R00756, EC 2.7.1.11). Catalysed by 6-phosphofructokinase 1: FPB0191_00058.
* Nitrite <=> Ammonia. Ammonia + 3 NAD+ + 2 H2O <=> Nitrite + 3 NADH + 3 H+ (R00787, EC 1.7.1.15). Catalysed by nitrite reductase (NADH) large subunit: FPB0191_00091; nitrite reductase (NADH) small subunit: FPB0191_00092.
* Glycolate <=> Glyoxylate. Glycolate + NAD+ <=> Glyoxylate + NADH + H+ (R00717, EC 1.1.1.29). Catalysed by glycerate dehydrogenase: FPB0191_01059.
* Pyruvate <=> Phosphoenolpyruvate. ATP + Pyruvate <=> ADP + Phosphoenolpyruvate (R00200, EC 2.7.1.40). Catalysed by pyruvate kinase: FPB0191_01187.
* Pyruvate <=> Acetyl-CoA. Pyruvate + CoA + NAD+ <=> Acetyl-CoA + CO2 + NADH + H+ (R00209, EC 1.2.1.104). Catalysed by pyruvate dehydrogenase E1 component: FPB0191_01577; dihydrolipoyl dehydrogenase: FPB0191_01575; pyruvate dehydrogenase E2 component (dihydrolipoyllysine-residue acetyltransferase): FPB0191_01576.
* Pyruvate <=> Acetyl-CoA. Acetyl-CoA + Formate <=> CoA + Pyruvate (R00212, EC 2.3.1.54). Catalysed by formate C-acetyltransferase: FPB0191_00352.
* (S)-3-Hydroxybutanoyl-CoA <=> Acetoacetyl-CoA. (S)-3-Hydroxybutanoyl-CoA + NADP+ <=> Acetoacetyl-CoA + NADPH + H+ (R01976, EC 1.1.1.157). Catalysed by 3-hydroxybutyryl-CoA dehydrogenase: FPB0191_00578.
* L-Glutamate <=> L-Glutamine. 2 L-Glutamate + NADP+ <=> L-Glutamine + 2-Oxoglutarate + NADPH + H+ (R00114, EC 1.4.1.13). Catalysed by glutamate synthase (NADPH) large chain: FPB0191_01955; glutamate synthase (NADPH) small chain: FPB0191_01954.
* 2-Oxoglutarate <=> Succinyl-CoA. 2-Oxoglutarate + CoA + NAD+ <=> Succinyl-CoA + CO2 + NADH + H+ (R08549, EC 1.2.1.105). Catalysed by dihydrolipoyl dehydrogenase: FPB0191_01575.
* 4-Aminobutanoate <=> Succinate semialdehyde. 4-Aminobutanoate + 2-Oxoglutarate <=> Succinate semialdehyde + L-Glutamate (R01648, EC 2.6.1.19). Catalysed by 4-aminobutyrate aminotransferase / (S)-3-amino-2-methylpropionate transaminase / 5-aminovalerate transaminase: FPB0191_00527.
* L-Glutamate <=> L-Glutamyl-tRNA(Glu). tRNA(Glu) + L-Glutamate + ATP <=> L-Glutamyl-tRNA(Glu) + Diphosphate + AMP (R05578, EC 6.1.1.17). Catalysed by glutamyl-tRNA synthetase: FPB0191_00056.
* L-Glutamyl-tRNA(Glu) <=> (S)-4-Amino-5-oxopentanoate. L-Glutamyl-tRNA(Glu) + NADPH + H+ <=> (S)-4-Amino-5-oxopentanoate + tRNA(Glu) + NADP+ (R04109, EC 1.2.1.70). Catalysed by glutamyl-tRNA reductase: FPB0191_01088.
* (S)-4-Amino-5-oxopentanoate <=> 5-Aminolevulinate. 5-Aminolevulinate <=> (S)-4-Amino-5-oxopentanoate (R02272, EC 5.4.3.8). Catalysed by glutamate-1-semialdehyde 2,1-aminomutase: FPB0191_01074.
* 5-Aminolevulinate <=> Porphobilinogen. 2 5-Aminolevulinate <=> Porphobilinogen + 2 H2O (R00036, EC 4.2.1.24). Catalysed by porphobilinogen synthase: FPB0191_00387.
* Porphobilinogen <=> Hydroxymethylbilane. 4 Porphobilinogen + H2O <=> Hydroxymethylbilane + 4 Ammonia (R00084, EC 2.5.1.61). Catalysed by hydroxymethylbilane synthase: FPB0191_00745.
* Hydroxymethylbilane <=> Uroporphyrinogen III. Hydroxymethylbilane <=> Uroporphyrinogen III + H2O (R03165, EC 4.2.1.75). Catalysed by uroporphyrinogen-III synthase: FPB0191_00744.
* Uroporphyrinogen III <=> Precorrin 2. 2 S-Adenosyl-L-methionine + Uroporphyrinogen III <=> 2 S-Adenosyl-L-homocysteine + Precorrin 2 (R03194, EC 2.1.1.107). Catalysed by uroporphyrin-III C-methyltransferase / precorrin-2 dehydrogenase / sirohydrochlorin ferrochelatase: FPB0191_00094; uroporphyrin-III C-methyltransferase: FPB0191_00743.
* Precorrin 2 <=> Sirohydrochlorin. Precorrin 2 + NAD+ <=> Sirohydrochlorin + NADH + H+ (R03947, EC 1.3.1.76). Catalysed by uroporphyrin-III C-methyltransferase / precorrin-2 dehydrogenase / sirohydrochlorin ferrochelatase: FPB0191_00094.
* 3-Phospho-D-glycerate <=> 3-Phosphonooxypyruvate. 3-Phospho-D-glycerate + NAD+ <=> 3-Phosphonooxypyruvate + NADH + H+ (R01513, EC 1.1.1.95). Catalysed by D-3-phosphoglycerate dehydrogenase / 2-oxoglutarate reductase: FPB0191_00015.
* Glycerone phosphate <=> Methylglyoxal. Glycerone phosphate <=> Methylglyoxal + Orthophosphate (R01016, EC 4.2.3.3). Catalysed by methylglyoxal synthase: FPB0191_01861.
* D-Ribose 5-phosphate <=> 5-Phospho-alpha-D-ribose 1-diphosphate. ATP + D-Ribose 5-phosphate <=> AMP + 5-Phospho-alpha-D-ribose 1-diphosphate (R01049, EC 2.7.6.1). Catalysed by ribose-phosphate pyrophosphokinase: FPB0191_00399.
* L-Serine <=> O-Acetyl-L-serine. L-Serine + Acetyl-CoA <=> O-Acetyl-L-serine + CoA (R00586, EC 2.3.1.30). Catalysed by serine O-acetyltransferase: FPB0191_02270.
* Hydrogen sulfide + O-Acetyl-L-serine <=> Acetate + L-Cysteine. O-Acetyl-L-serine + Hydrogen sulfide <=> L-Cysteine + Acetate (R00897, EC 2.5.1.47). Catalysed by cysteine synthase: FPB0191_01254.
* L-Serine <=> 5,10-Methylenetetrahydromethanopterin. L-Serine + 5,6,7,8-Tetrahydromethanopterin <=> 5,10-Methylenetetrahydromethanopterin + Glycine + H2O (R09099, EC 2.1.2.1). Catalysed by glycine hydroxymethyltransferase: FPB0191_01479.
* 2-Phospho-D-glycerate <=> 3-Phospho-D-glycerate (R01518, EC 5.4.2.11, 5.4.2.12). Catalysed by 2,3-bisphosphoglycerate-dependent phosphoglycerate mutase: FPB0191_00868; 2,3-bisphosphoglycerate-independent phosphoglycerate mutase: FPB0191_00191.
* alpha-D-Glucose 6-phosphate <=> beta-D-Fructose 6-phosphate (R02740, EC 5.3.1.9). Catalysed by glucose-6-phosphate isomerase: FPB0191_00087.
* 4-Hydroxybenzoate <=> Phenol. 4-Hydroxybenzoate <=> Phenol + CO2 (R01238, EC 4.1.1.61). Catalysed by flavin prenyltransferase: FPB0191_00972.
* Formate <=> CO2. Formate + NAD+ <=> H+ + CO2 + NADH (R00519, EC 1.17.1.9). Catalysed by formate dehydrogenase major subunit: FPB0191_00324; formate dehydrogenase iron-sulfur subunit: FPB0191_00323; formate dehydrogenase subunit gamma: FPB0191_00322.
* L-Aspartate 4-semialdehyde <=> (2S,4S)-4-Hydroxy-2,3,4,5-tetrahydrodipicolinate. L-Aspartate 4-semialdehyde + Pyruvate <=> (2S,4S)-4-Hydroxy-2,3,4,5-tetrahydrodipicolinate + H2O (R10147, EC 4.3.3.7). Catalysed by 4-hydroxy-tetrahydrodipicolinate synthase: FPB0191_00851.
* Ammonia <=> L-Glutamine. ATP + L-Glutamate + Ammonia <=> ADP + Orthophosphate + L-Glutamine (R00253, EC 6.3.1.2). Catalysed by glutamine synthetase: FPB0191_02274.
* Acrylic acid <=> Acrylamide. Acrylic acid + Ammonia <=> Acrylamide + H2O (R05551, EC 3.5.1.4). Catalysed by amidase: FPB0191_00586.
* O-Succinyl-L-homoserine + Hydrogen sulfide <=> L-Homocysteine + Succinate (R01288, EC 2.5.1.48). Catalysed by cystathionine gamma-synthase: FPB0191_01992.
* D-Glucose 1-phosphate <=> UDP-glucose. UTP + D-Glucose 1-phosphate <=> Diphosphate + UDP-glucose (R00289, EC 2.7.7.9). Catalysed by UTP--glucose-1-phosphate uridylyltransferase: FPB0191_00473.
* O-Phospho-L-serine <=> L-Serine. O-Phospho-L-serine + H2O <=> L-Serine + Orthophosphate (R00582, EC 3.1.3.3). Catalysed by phosphoserine phosphatase: FPB0191_00305.
* (R)-Lactate <=> Pyruvate. (R)-Lactate + NAD+ <=> Pyruvate + NADH + H+ (R00704, EC 1.1.1.28). Catalysed by D-lactate dehydrogenase: FPB0191_00726.
* Ethanol <=> Acetaldehyde. Ethanol + NADP+ <=> Acetaldehyde + NADPH + H+ (R00746, EC 1.1.1.2). Catalysed by alcohol dehydrogenase (NADP+): FPB0191_00992.
* Ethanol <=> Acetaldehyde. Ethanol + NAD+ <=> Acetaldehyde + NADH + H+ (R00754, EC 1.1.1.1). Catalysed by acetaldehyde dehydrogenase / alcohol dehydrogenase: FPB0191_02048.
* D-Fructose 1-phosphate <=> Glycerone phosphate. D-Fructose 1-phosphate <=> Glycerone phosphate + D-Glyceraldehyde (R02568, EC 4.1.2.13). Catalysed by fructose-bisphosphate aldolase, class II: FPB0191_02249.
* D-Glucose 1-phosphate <=> alpha-D-Glucose. D-Glucose 1-phosphate + H2O <=> alpha-D-Glucose + Orthophosphate (R00947, EC 3.1.3.10). Catalysed by glucose-1-phosphatase: FPB0191_00459, FPB0191_01318.
* D-Glucose 1-phosphate <=> alpha-D-Glucose 6-phosphate (R00959, EC 5.4.2.2). Catalysed by phosphoglucomutase: FPB0191_00422.
* Butanal <=> Butanoyl-CoA. Butanal + CoA + NAD+ <=> Butanoyl-CoA + NADH + H+ (R01172, EC 1.2.1.10). Catalysed by acetaldehyde dehydrogenase / alcohol dehydrogenase: FPB0191_02048.
* Butanoyl-CoA <=> Crotonoyl-CoA. Butanoyl-CoA + NAD+ <=> Crotonoyl-CoA + NADH + H+ (R01171, EC 1.3.1.44). Catalysed by enoyl-[acyl-carrier protein] reductase / trans-2-enoyl-CoA reductase (NAD+): FPB0191_01163.
* Benzoyl phosphate <=> Benzoate. Benzoyl phosphate + H2O <=> Benzoate + Orthophosphate (R01421, EC 3.6.1.7). Catalysed by acylphosphatase: FPB0191_00200.
* L-Homoserine <=> O-Phospho-L-homoserine. ATP + L-Homoserine <=> ADP + O-Phospho-L-homoserine (R01771, EC 2.7.1.39). Catalysed by homoserine kinase: FPB0191_01960.
* O-Phospho-L-homoserine <=> L-Threonine. O-Phospho-L-homoserine + H2O <=> L-Threonine + Orthophosphate (R01466, EC 4.2.3.1). Catalysed by threonine synthase: FPB0191_01959.
* L-Homoserine <=> L-Aspartate 4-semialdehyde. L-Homoserine + NAD+ <=> L-Aspartate 4-semialdehyde + NADH + H+ (R01773, EC 1.1.1.3). Catalysed by bifunctional aspartokinase / homoserine dehydrogenase 1: FPB0191_01961.
* L-Homoserine <=> L-Aspartate 4-semialdehyde. L-Homoserine + NADP+ <=> L-Aspartate 4-semialdehyde + NADPH + H+ (R01775, EC 1.1.1.3). Catalysed by bifunctional aspartokinase / homoserine dehydrogenase 1: FPB0191_01961.
* L-Homoserine <=> O-Succinyl-L-homoserine. Succinyl-CoA + L-Homoserine <=> CoA + O-Succinyl-L-homoserine (R01777, EC 2.3.1.46). Catalysed by homoserine O-succinyltransferase/O-acetyltransferase: FPB0191_00065.
* (S)-Lactate <=> Pyruvate. (S)-Lactate + NAD+ <=> Pyruvate + NADH + H+ (R00703, EC 1.1.1.27). Catalysed by L-lactate dehydrogenase: FPB0191_00847.
* N-Succinyl-LL-2,6-diaminoheptanedioate <=> LL-2,6-Diaminoheptanedioate. N-Succinyl-LL-2,6-diaminoheptanedioate + H2O <=> Succinate + LL-2,6-Diaminoheptanedioate (R02734, EC 3.5.1.18). Catalysed by succinyl-diaminopimelate desuccinylase: FPB0191_00754.
* LL-2,6-Diaminoheptanedioate <=> meso-2,6-Diaminoheptanedioate (R02735, EC 5.1.1.7). Catalysed by diaminopimelate epimerase: FPB0191_01312.
* meso-2,6-Diaminoheptanedioate <=> L-Lysine. meso-2,6-Diaminoheptanedioate <=> L-Lysine + CO2 (R00451, EC 4.1.1.20). Catalysed by diaminopimelate decarboxylase: FPB0191_01313.
* D-Fructose <=> D-Fructose 1-phosphate. Protein N(pi)-phospho-L-histidine + D-Fructose <=> Protein histidine + D-Fructose 1-phosphate (R03232, EC 2.7.1.202). Catalysed by fructose PTS system EIIBC or EIIC component: FPB0191_01493.
* 2-Carboxy-2,5-dihydro-5-oxofuran-2-acetate <=> 2-Oxo-2,3-dihydrofuran-5-acetate. 2-Carboxy-2,5-dihydro-5-oxofuran-2-acetate <=> 2-Oxo-2,3-dihydrofuran-5-acetate + CO2 (R03470, EC 4.1.1.44). Catalysed by 4-carboxymuconolactone decarboxylase: FPB0191_01656.
* O-Phospho-L-serine <=> 3-Phosphonooxypyruvate. O-Phospho-L-serine + 2-Oxoglutarate <=> 3-Phosphonooxypyruvate + L-Glutamate (R04173, EC 2.6.1.52). Catalysed by phosphoserine aminotransferase: FPB0191_01381.
* 2,3,4,5-Tetrahydrodipicolinate <=> (2S,4S)-4-Hydroxy-2,3,4,5-tetrahydrodipicolinate. 2,3,4,5-Tetrahydrodipicolinate + NAD+ + H2O <=> (2S,4S)-4-Hydroxy-2,3,4,5-tetrahydrodipicolinate + NADH + H+ (R04198, EC 1.17.1.8). Catalysed by 4-hydroxy-tetrahydrodipicolinate reductase: FPB0191_00368.
* 2,3,4,5-Tetrahydrodipicolinate <=> (2S,4S)-4-Hydroxy-2,3,4,5-tetrahydrodipicolinate. 2,3,4,5-Tetrahydrodipicolinate + NADP+ + H2O <=> (2S,4S)-4-Hydroxy-2,3,4,5-tetrahydrodipicolinate + NADPH + H+ (R04199, EC 1.17.1.8). Catalysed by 4-hydroxy-tetrahydrodipicolinate reductase: FPB0191_00368.
* 2,3,4,5-Tetrahydrodipicolinate <=> N-Succinyl-2-L-amino-6-oxoheptanedioate. Succinyl-CoA + 2,3,4,5-Tetrahydrodipicolinate + H2O <=> CoA + N-Succinyl-2-L-amino-6-oxoheptanedioate (R04365, EC 2.3.1.117). Catalysed by 2,3,4,5-tetrahydropyridine-2,6-dicarboxylate N-succinyltransferase: FPB0191_01654.
* N-Succinyl-LL-2,6-diaminoheptanedioate <=> N-Succinyl-2-L-amino-6-oxoheptanedioate. N-Succinyl-LL-2,6-diaminoheptanedioate + 2-Oxoglutarate <=> N-Succinyl-2-L-amino-6-oxoheptanedioate + L-Glutamate (R04475, EC 2.6.1.17). Catalysed by acetylornithine/N-succinyldiaminopimelate aminotransferase: FPB0191_02320.
* trans-3-Chloro-2-propene-1-ol <=> trans-3-Chloroallyl aldehyde. trans-3-Chloro-2-propene-1-ol + NAD+ <=> trans-3-Chloroallyl aldehyde + NADH + H+ (R05233, EC 1.1.1.1). Catalysed by acetaldehyde dehydrogenase / alcohol dehydrogenase: FPB0191_02048.
* cis-3-Chloro-2-propene-1-ol <=> cis-3-Chloroallyl aldehyde. cis-3-Chloro-2-propene-1-ol + NAD+ <=> cis-3-Chloroallyl aldehyde + NADH + H+ (R05234, EC 1.1.1.1). Catalysed by acetaldehyde dehydrogenase / alcohol dehydrogenase: FPB0191_02048.
* Lactoyl-CoA <=> (S)-Lactate. Lactoyl-CoA + Acetate <=> (S)-Lactate + Acetyl-CoA (R05508, EC 2.8.3.1). Catalysed by propionate CoA-transferase: FPB0191_01056.
* 1-Hydroxymethylnaphthalene <=> 1-Naphthaldehyde. 1-Hydroxymethylnaphthalene + NAD+ <=> 1-Naphthaldehyde + NADH + H+ (R06917, EC 1.1.1.1). Catalysed by acetaldehyde dehydrogenase / alcohol dehydrogenase: FPB0191_02048.
* (2-Naphthyl)methanol <=> 2-Naphthaldehyde. (2-Naphthyl)methanol + NAD+ <=> 2-Naphthaldehyde + NADH + H+ (R06927, EC 1.1.1.1). Catalysed by acetaldehyde dehydrogenase / alcohol dehydrogenase: FPB0191_02048.
* 2-Phenylacetamide <=> Phenylacetic acid. 2-Phenylacetamide + H2O <=> Phenylacetic acid + Ammonia (R02540, EC 3.5.1.4). Catalysed by amidase: FPB0191_00586.
* Benzamide <=> Benzoate. Benzamide + H2O <=> Benzoate + Ammonia (R05590, EC 3.5.1.4). Catalysed by amidase: FPB0191_00586.
* Trinitrotoluene <=> 4-Hydroxylamino-2,6-dinitrotoluene. Trinitrotoluene + 2 NADPH + 2 H+ <=> 4-Hydroxylamino-2,6-dinitrotoluene + 2 NADP+ + H2O (R08014, EC 1.-.-.-). Catalysed by nitroreductase / dihydropteridine reductase: FPB0191_01538.
* Trinitrotoluene <=> 4-Hydroxylamino-2,6-dinitrotoluene. Trinitrotoluene + 2 NADH + 2 H+ <=> 4-Hydroxylamino-2,6-dinitrotoluene + 2 NAD+ + H2O (R08017, EC 1.-.-.-). Catalysed by nitroreductase / dihydropteridine reductase: FPB0191_01538.
* Trinitrotoluene <=> 2-Hydroxylamino-4,6-dinitrotoluene. Trinitrotoluene + 2 NADH + 2 H+ <=> 2-Hydroxylamino-4,6-dinitrotoluene + 2 NAD+ + H2O (R08042, EC 1.-.-.-). Catalysed by nitroreductase / dihydropteridine reductase: FPB0191_01538.

## Other genes on the map
* FPB0191_00153: ferredoxin, 2Fe-2S type, ISC system [K04755]

## Modules complete in this genome
* Pentose phosphate pathway (Pentose phosphate cycle) (M00004)
* Pentose phosphate pathway, oxidative phase, glucose-6P => ribulose-5P (M00006)
* Pentose phosphate pathway, non-oxidative phase, fructose-6P => ribose-5P (M00007)
* Ascorbate degradation, ascorbate => D-xylulose-5P (M00550)
* Phosphate acetyltransferase-acetate kinase pathway, acetyl-CoA => acetate (M00579)
